SRR9222117.asm1 (Gibbons-Lab/2021_microbiome_course_data): Nucleotides
Organism: an organism or community that the file does not name
5 reactions and 2 genes.
The model file names no subsystems; reactions are grouped by the subsystem or pathway that their identifiers have in BiGG, VMH, KEGG or MetaCyc, so a group may be only a fragment of its pathway.

- DAMP + DATP <-> 2 DADP in the cytosol. Adenylate kinase (d form), encoded by k141_158_178.
- ADPglucose + H2O -> AMP + D-Glucose 1-phosphate + 2 H+ in the cytosol. ADPglucose diphosphatase (EC 3.6.1.13, 3.6.1.21, 3.6.1.9), encoded by k141_149_86.
- CMP + CTP <-> 2 CDP in the cytosol. Adenylate kinase, encoded by k141_158_178.
- CTP + DCMP <-> CDP + DCDP in the cytosol. Adenylate kinase, encoded by k141_158_178.
- ATP + H+ + Sulfate -> Adenosine 5'-phosphosulfate + Diphosphate in the cytosol. Sulfate adenylyltransferase (EC 2.7.7.4), no gene assigned.

Genes: k141_158_178, k141_149_86